Synthesis and degradation of ketone bodies in an organism or community that the file does not name
Subsystem of cochliobolus_maize_leaf_community (niazchebuet/mazie_CH), a genome-scale metabolic model of an organism or community that the file does not name. It holds 4 reactions and 6 genes.
The model file names no subsystems; reactions are grouped by the subsystem or pathway that their identifiers have in BiGG, VMH, KEGG or MetaCyc, so a group may be only a fragment of its pathway.

1. (S)-3-hydroxy-3-methylglutaryl-CoA acetoacetate-lyase (acetyl-CoA-forming)
   (S)-3-Hydroxy-3-Methylglutaryl-CoA <-> 3-Ketobutyrate + Acetyl-CoA  (mitochondrion)
   Genes: GRMZM2G175071

2. (S)-3-hydroxy-3-methylglutaryl-CoA acetoacetate-lyase (acetyl-CoA-forming)
   (S)-3-Hydroxy-3-Methylglutaryl-CoA <-> 3-Ketobutyrate + Acetyl-CoA  (nucleus)
   Genes: GRMZM2G175071

3. acetyl-CoA acetoacetyl-CoA C-acetyltransferase (thioester-hydrolysing, carboxymethyl-forming)
   H2O + Acetyl-CoA + Acetoacetyl-CoA -> (S)-3-Hydroxy-3-Methylglutaryl-CoA + CoA  (cytosol)
   Genes: AC199782.5_FG002 or GRMZM2G413253 or GRMZM2G106263 or GRMZM2G413253 or AC199782.5_FGP002 or GRMZM2G413253 or GRMZM2G087207 or GRMZM2G106263 or AC199782.5_FGP002 or GRMZM2G106263 or GRMZM2G087207 or AC199782.5_FGP002 or GRMZM2G087207

4. acetyl-CoA acetoacetyl-CoA C-acetyltransferase (thioester-hydrolysing, carboxymethyl-forming)
   H2O + Acetyl-CoA + Acetoacetyl-CoA -> (S)-3-Hydroxy-3-Methylglutaryl-CoA + CoA  (d)
   Genes: AC199782.5_FG002 or GRMZM2G413253 or GRMZM2G106263 or GRMZM2G413253 or AC199782.5_FGP002 or GRMZM2G413253 or GRMZM2G087207 or GRMZM2G106263 or AC199782.5_FGP002 or GRMZM2G106263 or GRMZM2G087207 or AC199782.5_FGP002 or GRMZM2G087207